# Phenylalanine metabolism - Novosphingobium sp. Gsoil 351
KEGG pathway nog00360
Organism: Novosphingobium sp. Gsoil 351 (Prokaryotes > Bacteria > Alphaproteobacteria > Novosphingobium)
Derived from the reference map by orthology, which does not show that the pathway is active here.
Only part of this genome's gene assignments is listed here.
Class: Metabolism > Amino acid metabolism

## Phenylacetate degradation, phenylaxetate => acetyl-CoA/succinyl-CoA (module M00878, partly present)
Step 1: Phenylacetic acid => Phenylacetyl-CoA. ATP + Phenylacetic acid + CoA <=> AMP + Diphosphate + Phenylacetyl-CoA (R02539, EC 6.2.1.30). Catalysed by phenylacetate-CoA ligase: GKE62_07655.
Step 2: Phenylacetyl-CoA => 2-(1,2-Epoxy-1,2-dihydrophenyl)acetyl-CoA. Reaction R09838.
Step 3: 2-(1,2-Epoxy-1,2-dihydrophenyl)acetyl-CoA <=> 2-Oxepin-2(3H)-ylideneacetyl-CoA (R09837, EC 5.3.3.18). Catalysed by 2-(1,2-epoxy-1,2-dihydrophenyl)acetyl-CoA isomerase: GKE62_03370, GKE62_06235, GKE62_12885.
Step 4: 2-Oxepin-2(3H)-ylideneacetyl-CoA => 3-Oxo-5,6-dehydrosuberyl-CoA semialdehyde. Reaction R09836.
Step 5: 3-Oxo-5,6-dehydrosuberyl-CoA semialdehyde => 3-Oxo-5,6-dehydrosuberyl-CoA. Reaction R09820.
Step 6: 3-Oxo-5,6-dehydrosuberyl-CoA => 5-Carboxy-2-pentenoyl-CoA. 3-Oxo-5,6-dehydrosuberyl-CoA + CoA <=> 5-Carboxy-2-pentenoyl-CoA + Acetyl-CoA (R09839, EC 2.3.1.223). Catalysed by 2-(1,2-epoxy-1,2-dihydrophenyl)acetyl-CoA isomerase: GKE62_03370, GKE62_06235, GKE62_12885.
Step 7: 5-Carboxy-2-pentenoyl-CoA => (3S)-3-Hydroxyadipyl-CoA. 5-Carboxy-2-pentenoyl-CoA + H2O <=> (3S)-3-Hydroxyadipyl-CoA (R06942, EC 4.2.1.17). Catalysed by enoyl-CoA hydratase: GKE62_07480.
Step 8: (3S)-3-Hydroxyadipyl-CoA => 3-Oxoadipyl-CoA. (3S)-3-Hydroxyadipyl-CoA + NAD+ <=> 3-Oxoadipyl-CoA + NADH + H+ (R06941, EC 1.1.1.157). Catalysed by 3-hydroxybutyryl-CoA dehydrogenase: GKE62_12440.
Step 9: 3-Oxoadipyl-CoA => Succinyl-CoA. Reaction R00829.

## Further reactions
  trans-Cinnamate => cis-3-(3-Carboxyethenyl)-3,5-cyclohexadiene-1,2-diol. trans-Cinnamate + Oxygen + NADH + H+ <=> cis-3-(3-Carboxyethenyl)-3,5-cyclohexadiene-1,2-diol + NAD+ (R06783, EC 1.14.12.19). Catalysed by 3-phenylpropionate/trans-cinnamate dioxygenase ferredoxin reductase component: GKE62_05250, GKE62_13345.
  2-Hydroxy-2,4-pentadienoate => 4-Hydroxy-2-oxopentanoate. 2-Hydroxy-2,4-pentadienoate + H2O <=> 4-Hydroxy-2-oxopentanoate (R02601, EC 4.2.1.80). Catalysed by 2-keto-4-pentenoate hydratase: GKE62_05095.
  4-Hydroxy-2-oxopentanoate => Acetaldehyde. Acetaldehyde + Pyruvate <=> 4-Hydroxy-2-oxopentanoate (R00750, EC 4.1.3.39). Catalysed by 4-hydroxy 2-oxovalerate aldolase: dmpG (GKE62_05085).
  Acetaldehyde <=> Acetyl-CoA. Acetaldehyde + CoA + NAD+ <=> Acetyl-CoA + NADH + H+ (R00228, EC 1.2.1.10). Catalysed by acetaldehyde dehydrogenase: GKE62_05090.
  Phenylpropanoate => cis-3-(Carboxy-ethyl)-3,5-cyclo-hexadiene-1,2-diol. Phenylpropanoate + Oxygen + NADH + H+ <=> cis-3-(Carboxy-ethyl)-3,5-cyclo-hexadiene-1,2-diol + NAD+ (R06782, EC 1.14.12.19). Catalysed by 3-phenylpropionate/trans-cinnamate dioxygenase ferredoxin reductase component: GKE62_05250, GKE62_13345.
  Phenylpyruvate <=> L-Phenylalanine. L-Phenylalanine + 2-Oxoglutarate <=> Phenylpyruvate + L-Glutamate (R00694, EC 2.6.1.1, 2.6.1.57, 2.6.1.9). Catalysed by aspartate aminotransferase: GKE62_07945, GKE62_08315; histidinol-phosphate aminotransferase: GKE62_11330; aromatic-amino-acid transaminase: GKE62_17940.
  Phenylpyruvate => 2-Hydroxyphenylacetate. Phenylpyruvate + Oxygen <=> 2-Hydroxyphenylacetate + CO2 (R01372, EC 1.13.11.27). Catalysed by 4-hydroxyphenylpyruvate dioxygenase: hppD (GKE62_00415).
  Phenylacetaldehyde <=> Phenylacetic acid. Phenylacetaldehyde + NAD+ + H2O <=> Phenylacetic acid + NADH + H+ (R02536, EC 1.2.1.39). Catalysed by phenylacetaldehyde dehydrogenase: GKE62_16295.
  L-Phenylalanine => 2-Phenylacetamide. L-Phenylalanine + Oxygen <=> 2-Phenylacetamide + CO2 (R00698, EC 1.11.1.21). Catalysed by catalase-peroxidase: katG (GKE62_12600).
  L-Phenylalanine => L-Tyrosine. Tetrahydrobiopterin + L-Phenylalanine + Oxygen <=> Dihydrobiopterin + L-Tyrosine + H2O (R01795, EC 1.14.16.1). Catalysed by phenylalanine-4-hydroxylase: GKE62_09275.
